iSS1393 (opencobra/cobratoolbox): NAD Metabolism
Organism: Mus musculus
23 reactions and 15 genes.

1. NAD kinase, EC 2.7.1.23
   ATP(4-) + NAD+ -> ADP + H+ + NADP+  (cytosol)
   Genes: Nadk

2. NAD nucleosidase, EC 3.2.2.5, 3.2.2.6, 3.5.1.-
   H2O + NAD+ -> H+ + ADPribose + Nicotinamide  (cytosol)

3. NMN synthetase, EC 2.4.2.12
   H+ + 5-Phospho-alpha-D-ribose 1-diphosphate + Nicotinamide -> Diphosphate + NMN  (cytosol)

4. nicotinamide-nucleotide adenylyltransferase
   ATP(4-) + H+ + NMN <-> NAD+ + Diphosphate  (cytosol)
   Genes: Nmnat2 or Nmnat2 or Nmnat3

5. Nicotinamide N-methyltransferase, EC 2.1.1.1
   S-Adenosyl-L-methionine + Nicotinamide -> 1-methylnicotinamide + S-Adenosyl-L-homocysteine  (cytosol)
   Genes: Nnmt

6. purine-nucleoside phosphorylase, EC 2.4.2, 2.4.2.1
   phosphate + N-Ribosylnicotinamide <-> H+ + Nicotinamide + alpha-D-Ribose 1-phosphate  (cytosol)
   Genes: Pnp2

7. nucleotide phosphatase, EC 2.4.2.1
   H+ + Nicotinate + alpha-D-Ribose 1-phosphate -> phosphate + Nicotinate D-ribonucleoside  (cytosol)
   Genes: Pnp2

8. Nicotinate D-ribonucleotide synthase (ATP), EC 2.7.1.173
   ATP(4-) + Nicotinate D-ribonucleoside -> ADP + H+ + Nicotinate D-ribonucleotide  (cytosol)

9. nicotinate-nucleotide adenylyltransferase
   ATP(4-) + H+ + Nicotinate D-ribonucleotide -> Diphosphate + Deamino-NAD+  (cytosol)
   Genes: Enpp1 or Enpp2 or Enpp3

10. Deaminido NAD diphosphatase, EC 3.6.1.22, 3.6.1.9
   H2O + Deamino-NAD+ -> 2 H+ + AMP + Nicotinate D-ribonucleotide  (cytosol)
   Genes: Enpp1 or Enpp2 or Enpp3

11. nicotinate-nucleotide adenylyltransferase, EC 2.7.7.1, 2.7.7.18
   ATP(4-) + H+ + Nicotinate D-ribonucleotide <-> Diphosphate + Deamino-NAD+  (cytosol)
   Genes: Nmnat2 or Nmnat2 or Nmnat3

12. NAD synthase (glutamine-hydrolysing), EC 6.3.5.1
   H2O + ATP(4-) + L-Glutamine + Deamino-NAD+ -> H+ + NAD+ + L-Glutamate + AMP + Diphosphate  (cytosol)
   Genes: Nadsyn1

13. 5'-nucleotidase, EC 3.1.3.-, 3.1.3.5
   H2O + Nicotinate D-ribonucleotide -> phosphate + Nicotinate D-ribonucleoside  (cytosol)
   Genes: Nt5c2

14. NAD nucleosidase,extracellular, EC 3.2.2.5, 3.2.2.6, 3.5.1.-
   H2O + NAD+ -> H+ + ADPribose + Nicotinamide  (extracellular space)
   Genes: Cd38

15. NADP nucleosidase, EC 3.2.2.6
   H2O + NADP+ -> H+ + Nicotinamide + ADP-D-ribose 2-phosphate(4-)  (cytosol)

16. NADP nucleosidase,extracellular, EC 3.2.2.6
   H2O + NADP+ -> H+ + ADP-D-ribose 2-phosphate(4-) + Nicotinamide  (extracellular space)
   Genes: Cd38

17. nicotinamide-nucleotide adenylyltransferase, mitochondrial, EC 2.7.7.1, 2.7.7.18
   H+ + ATP(4-) + NMN -> NAD+ + Diphosphate  (mitochondrion)
   Genes: Nmnat3

18. nicotinamide-nucleotide adenylyltransferase, EC 2.7.7.1, 2.7.7.18
   ATP(4-) + H+ + NMN -> Diphosphate + NAD+  (nucleus)
   Genes: Nmnat1

19. nicotinate-nucleotide adenylyltransferase, mitochondrial, EC 2.7.7.1, 2.7.7.18
   H+ + ATP(4-) + Nicotinate D-ribonucleotide -> Diphosphate + Deamino-NAD+  (mitochondrion)
   Genes: Nmnat3

20. nicotinate-nucleotide adenylyltransferase, EC 2.7.7.1, 2.7.7.18
   ATP(4-) + H+ + Nicotinate D-ribonucleotide -> Diphosphate + Deamino-NAD+  (nucleus)
   Genes: Nmnat1

21. nicotinate-nucleotide diphosphorylase (carboxylating), EC 2.4.2.19
   2 H+ + 5-Phospho-alpha-D-ribose 1-diphosphate + Quinolinate -> CO2 + Diphosphate + Nicotinate D-ribonucleotide  (cytosol)
   Genes: Qprt

22. ribosylnicotinamide kinase, EC 2.7.1.22
   ATP(4-) + N-Ribosylnicotinamide -> ADP + H+ + NMN  (cytosol)
   Genes: Nmrk1

23. NAD(P) transhydrogenase, EC 1.6.1.2, 1.6.1.5
   H+ [cytosol] + NADP+ [mitochondrion] + NADH [mitochondrion] -> H+ [mitochondrion] + NADPH [mitochondrion] + NAD+ [mitochondrion]
   Genes: Nnt or Nnt Closed in the default model.